SRR9205927.asm1 (Gibbons-Lab/2021_microbiome_course_data): Folate biosynthesis
Organism: an organism or community that the file does not name
6 reactions and 4 genes.
The model file names no subsystems; reactions are grouped by the subsystem or pathway that their identifiers have in BiGG, VMH, KEGG or MetaCyc, so a group may be only a fragment of its pathway.

- 4-aminobenzoate-glutamate + H2O + H+ <-> 4-Aminobenzoate + D-Glutamate in the cytosol. DACL, no gene assigned.
- 2 Amino 4 hydroxy 6 hydroxymethyl 7 8 dihydropteridine + 4-Aminobenzoate -> Dihydropteroate + H2O in the cytosol. Dihydropteroate synthase, encoded by k141_61_143. MetaNetX MNXR142732.
- Folate + H+ + NADH -> 7,8-Dihydrofolate + NAD+ in the cytosol. Dihydrofolate:NAD+ oxidoreductase (EC 1.5.1.3), encoded by k141_23_87. KEGG R02235; MetaNetX MNXR97399.
- Dihydroneopterin -> 2 Amino 4 hydroxy 6 hydroxymethyl 7 8 dihydropteridine + Glycolaldehyde in the cytosol. Dihydroneopterin aldolase, encoded by k141_28_12 or k141_38_42. MetaNetX MNXR138235.
- Folate + 2 H+ + 2 NADH -> 2 NAD+ + 5,6,7,8-Tetrahydrofolate in the cytosol. 5,6,7,8-Tetrahydrofolate:NAD+ oxidoreductase (EC 1.5.1.3), encoded by k141_23_87. KEGG R00937; MetaNetX MNXR104809.
- Folate + 2 H+ + 2 NADPH -> 2 NADP+ + 5,6,7,8-Tetrahydrofolate in the cytosol. 5,6,7,8-Tetrahydrofolate:NADP+ oxidoreductase (EC 1.5.1.3), encoded by k141_23_87. KEGG R00940; MetaNetX MNXR104810.

Genes: k141_23_87, k141_28_12, k141_38_42, k141_61_143